CL_bin_27_pep (JianfengLiu1/Biohydrogen_GEMs_iMeta): Valine, leucine and isoleucine degradation
Organism: an organism or community that the file does not name
4 reactions and 3 genes.
The model file names no subsystems; reactions are grouped by the subsystem or pathway that their identifiers have in BiGG, VMH, KEGG or MetaCyc, so a group may be only a fragment of its pathway.

1. 2-oxoisovalerate dehydrogenase (acylating; 3-methyl-2-oxopentanoate), EC 1.3.99.3
   2-Methylbutanoyl-CoA + FAD -> Trans-2-Methylbut-2-enoyl-CoA + FADH2  (cytosol)
   Rhea 43780, 43781; MetaNetX MNXR95306

2. 2 Methylprop 2 enoyl CoA  2 Methylbut 2 enoyl CoA, EC 4.2.1.17
   Trans-2-Methylbut-2-enoyl-CoA + H2O -> (S)-3-Hydroxy-2-methylbutyryl-CoA  (cytosol)
   Rhea 31119, 31120; KEGG R04204; MetaNetX MNXR97894

3. 3 hydroxyacyl CoA dehydrogenase  2 Methylacetoacetyl CoA, EC 1.1.1.178, 1.1.1.35
   (S)-3-Hydroxy-2-methylbutyryl-CoA + NAD+ <-> 2-Methyl-3-acetoacetyl-CoA + H+ + NADH  (cytosol)
   Genes: CL_bin_27_GM000556
   Rhea 13281, 13282; KEGG R04203; MetaNetX MNXR100550

4. 2-Methylacetyl-CoA thiolase, EC 2.3.1.16, 2.3.1.9
   2-Methyl-3-acetoacetyl-CoA + CoA -> Acetyl-CoA + Propanoyl-CoA  (cytosol)
   Genes: CL_bin_27_GM000376 or CL_bin_27_GM000377
   Rhea 30719, 30720; KEGG R00927; MetaNetX MNXR95195

Genes: CL_bin_27_GM000556, CL_bin_27_GM000376, CL_bin_27_GM000377